acIB2-FNE-F8 (celawson87/reverseEcology), a genome-scale metabolic model of an organism or community that the file does not name: subsystems with one or two reactions
The model file names no subsystems; reactions are grouped by the subsystem or pathway that their identifiers have in BiGG, VMH, KEGG or MetaCyc, so a group may be only a fragment of its pathway.

1. L-Phenylalanine carboxy-lyase, EC 4.1.1.28, 4.1.1.53
   L-Phenylalanine + H+ -> CO2 + Phenethylamine  (cytosol)
   Genes: acIB2-FNE-F8_CDS_3983 or acIB2-FNE-F8_CDS_2337
2. L-Phenylalanine:2-oxoglutarate aminotransferase, EC 2.6.1.1, 2.6.1.5, 2.6.1.57
   2-Oxoglutarate + L-Phenylalanine <-> L-Glutamate + Phenylpyruvate  (cytosol)
   Genes: acIB2-FNE-F8_CDS_3624 and unknown gene
Subsystem: Phenylalanine metabolism

1. 3-Carboxy-3-hydroxy-4-methylpentanoate 3-methyl-2-oxobutanoate-lyase, EC 2.3.3.13, 4.1.3.12
   H2O + Acetyl-CoA + 3-Methyl-2-oxobutanoate -> CoA + H+ + 2-Isopropylmalate  (cytosol)
   Genes: acIB2-FNE-F8_CDS_3848 or acIB2-FNE-F8_CDS_2456
2. 2 3 Dihydroxy 3 methylpentanoate hydro lyase, EC 4.2.1.9
   2,3-Dihydroxy-3-methylvalerate -> H2O + 3MOP  (cytosol)
   Genes: acIB2-FNE-F8_CDS_3068
Subsystem: Valine, leucine and isoleucine biosynthesis

1. 1-Deoxy-D-xylulose-5-phosphate pyruvate-lyase (carboxylating), EC 2.2.1.7
   Pyruvate + H+ + Glyceraldehyde3-phosphate -> CO2 + 1-deoxy-D-xylulose5-phosphate  (cytosol)
   Genes: acIB2-FNE-F8_CDS_2250 or acIB2-FNE-F8_CDS_3469 or acIB2-FNE-F8_CDS_2370 or acIB2-FNE-F8_CDS_2090
Subsystem: Thiamine metabolism

1. L-Glutamate racemase, EC 5.1.1.3
   L-Glutamate <-> D-Glutamate  (cytosol)
   Genes: acIB2-FNE-F8_CDS_3618
2. UDP-N-acetylmuramoyl-L-alanine:D-glutamate ligase(ADP-forming), EC 6.3.2.9
   ATP + D-Glutamate + UDP-N-acetylmuramoyl-L-alanine -> ADP + Phosphate + H+ + UDP-N-acetylmuramoyl-L-alanyl-D-glutamate  (cytosol)
   Genes: acIB2-FNE-F8_CDS_3378
Subsystem: D-Glutamine and D-glutamate metabolism

1. D-Glucose-6-phosphate:NADP+ 1-oxoreductase, EC 1.1.1.363, 1.1.1.49
   NADP + D-glucose-6-phosphate <-> NADPH + H+ + 6-phospho-D-glucono-1-5-lactone  (cytosol)
   Genes: acIB2-FNE-F8_CDS_3226
Subsystem: pentose phosphate pathway (oxidative branch) I

1. D-Fructose-1,6-bisphosphate D-glyceraldehyde-3-phosphate-lyase, EC 4.1.2.13
   D-fructose-1,6-bisphosphate <-> Glycerone-phosphate + Glyceraldehyde3-phosphate  (cytosol)
   Genes: (acIB2-FNE-F8_CDS_2286 or acIB2-FNE-F8_CDS_3155) or (acIB2-FNE-F8_CDS_2980 or acIB2-FNE-F8_CDS_4059 or acIB2-FNE-F8_CDS_3490 or acIB2-FNE-F8_CDS_2471)
Subsystem: Methane metabolism

1. D-glycero-D-manno-heptose 1,7-bisphosphate phosphatase, EC 3.1.3.82
   H2O + D-Glycero-D-manno-heptose1-7-bisphosphate -> Phosphate + H+ + D-Glycero-D-manno-heptose1-phosphate  (cytosol)
   Genes: acIB2-FNE-F8_CDS_3108
2. sedoheptulose 7-phosphate isomerase, EC 5.3.1.28
   Sedoheptulose7-phosphate <-> D-Glycero-D-manno-heptose7-phosphate  (cytosol)
   Genes: acIB2-FNE-F8_CDS_3106
Subsystem: Lipopolysaccharide biosynthesis

1. Acetoacetate:CoA ligase (AMP-forming), EC 6.2.1.16
   ATP + CoA + H+ + Acetoacetate -> PPi + AMP + Acetoacetyl-CoA  (cytosol)
   Genes: (acIB2-FNE-F8_CDS_3478 or acIB2-FNE-F8_CDS_2379 or acIB2-FNE-F8_CDS_2259) and unknown gene
Subsystem: Butanoate metabolism

1. GGTT, EC 2.5.1.81
   Isopentenyldiphosphate + Geranylgeranyl diphosphate -> PPi + pendp  (cytosol)
   Genes: acIB2-FNE-F8_CDS_2060 or acIB2-FNE-F8_CDS_3416
Subsystem: ophiobolin F biosynthesis

1. Isochorismate pyruvate-hydrolase, EC 3.3.2.1
   H2O + Isochorismate -> Pyruvate + 2,3-Dihydroxy-2,3-dihydrobenzoate  (cytosol)
   Genes: acIB2-FNE-F8_CDS_2995
Subsystem: Biosynthesis of siderophore group nonribosomal peptides

1. membrane alanyl aminopeptidase, EC 3.4.11.1, 3.4.11.2, 3.4.11.23
   H2O + Cys-Gly <-> Glycine + L-Cysteine  (cytosol)
   Genes: (acIB2-FNE-F8_CDS_3041 or acIB2-FNE-F8_CDS_2099) or acIB2-FNE-F8_CDS_2652 or (acIB2-FNE-F8_CDS_3337 or acIB2-FNE-F8_CDS_2800)
Subsystem: Glutathione metabolism

1. (S)-4-Amino-5-oxopentanoate 4,5-aminomutase, EC 5.4.3.8
   5-Aminolevulinate <-> L-Glutamate1-semialdehyde  (cytosol)
   Genes: acIB2-FNE-F8_CDS_2390
2. L-Glutamate:tRNA(Glu) ligase (AMP-forming), EC 6.1.1.17, 6.1.1.24
   ATP + L-Glutamate + H+ + tRNA-Glu -> PPi + AMP + L-Glutamyl-tRNA-Glu  (cytosol)
   Genes: acIB2-FNE-F8_CDS_3747 or acIB2-FNE-F8_CDS_2409
Subsystem: Porphyrin and chlorophyll metabolism

1. D-Fructose 6-phosphate:D-glyceraldehyde-3-phosphate glycolaldehyde, EC 2.2.1.1
   D-fructose-6-phosphate + Glyceraldehyde3-phosphate <-> D-Xylulose5-phosphate + D-Erythrose4-phosphate  (cytosol)
   Genes: acIB2-FNE-F8_CDS_3666
2. Sedoheptulose 1,7-bisphosphate D-glyceraldehyde-3-phosphate-lyase, EC 4.1.2.-, 4.1.2.13
   Sedoheptulose 1,7-bisphosphate <-> Glycerone-phosphate + D-Erythrose4-phosphate  (cytosol)
   Genes: (acIB2-FNE-F8_CDS_2286 or acIB2-FNE-F8_CDS_3155) or (acIB2-FNE-F8_CDS_2980 or acIB2-FNE-F8_CDS_4059 or acIB2-FNE-F8_CDS_3490 or acIB2-FNE-F8_CDS_2471)
Subsystem: Carbon fixation in photosynthetic organisms

1. L-Arabinonate hydro-lyase, EC 4.2.1.25
   L-Arabinonate -> H2O + 2-Dehydro-3-deoxy-L-pentonate  (cytosol)
   Genes: acIB2-FNE-F8_CDS_3744 or acIB2-FNE-F8_CDS_2412
Subsystem: Ascorbate and aldarate metabolism

1. L-Tryptophan decarboxy-lyase, EC 4.1.1.105, 4.1.1.28
   L-Tryptophan + H+ -> CO2 + Tryptamine  (cytosol)
   Genes: acIB2-FNE-F8_CDS_3983 or acIB2-FNE-F8_CDS_2337
Subsystem: Tryptophan metabolism

1. fatty-acid--CoA ligase (octadecanoate), EC 6.2.1.3
   ATP + CoA + H+ + ocdca -> PPi + AMP + strcoa  (cytosol)
   Genes: acIB2-FNE-F8_CDS_3478 or acIB2-FNE-F8_CDS_2379 or acIB2-FNE-F8_CDS_2259
2. fatty-acid--CoA ligase (tetradecanoate), EC 6.2.1.3
   ATP + CoA + H+ + Myristic acid -> PPi + AMP + Myristoyl-CoA  (cytosol)
   Genes: acIB2-FNE-F8_CDS_3478 or acIB2-FNE-F8_CDS_2379 or acIB2-FNE-F8_CDS_2259
Subsystem: long-chain fatty acid activation

1. (S)-3-Hydroxybutanoyl-CoA hydro-lyase, EC 4.2.1.-, 4.2.1.17, 4.2.1.55
   (S)-3-Hydroxybutyryl-CoA <-> H2O + Crotonyl-CoA  (cytosol)
   Genes: acIB2-FNE-F8_CDS_2515
Subsystem: Fatty Acid Degradation

1. 3-Oxopropanoate:NAD+ oxidoreductase (decarboxylating,, EC 1.2.1.18, 1.2.1.27
   NAD + CoA + 3-Oxopropanoate <-> NADH + CO2 + Acetyl-CoA  (cytosol)
   Genes: acIB2-FNE-F8_CDS_3882
Subsystem: beta-Alanine metabolism

1. NADH dehydrogenase (ubiquinone-8 ), EC 1.6.5.2, 1.6.5.3, 1.6.5.9
   NADH + H+ + Ubiquinone-8 -> NAD + Ubiquinol-8  (cytosol)
   Genes: acIB2-FNE-F8_CDS_2174 or acIB2-FNE-F8_CDS_2332
2. succinate dehydrogenase (irreversible), EC 1.3.5.1, 1.3.99.1
   Succinate + Ubiquinone-8 <-> Fumarate + Ubiquinol-8  (cytosol)
   Genes: (acIB2-FNE-F8_CDS_3943 and acIB2-FNE-F8_CDS_3942) or acIB2-FNE-F8_CDS_3942
Subsystem: aerobic respiration I (cytochrome c)

1. hydrogen-peroxide:hydrogen-peroxide oxidoreductase, EC 1.11.1.21, 1.11.1.6
   2 H2O2 -> 2 H2O + O2  (cytosol)
   Genes: acIB2-FNE-F8_CDS_3349
2. 10-Formyltetrahydrofolate amidohydrolase, EC 3.5.1.10
   H2O + 10-Formyltetrahydrofolate -> Formate + H+ + Tetrahydrofolate  (cytosol)
   Genes: acIB2-FNE-F8_CDS_3917 or acIB2-FNE-F8_CDS_3281
Subsystem: Glyoxylate and dicarboxylate metabolism

1. Carbonic acid hydro-lyase, EC 4.2.1.1
   H+ + H2CO3 <-> H2O + CO2  (cytosol)
   Genes: acIB2-FNE-F8_CDS_3554 or acIB2-FNE-F8_CDS_2227 or acIB2-FNE-F8_CDS_2671
Subsystem: Nitrogen metabolism

1. dihydoorotic acid dehydrogenase (quinone8), EC 1.3.3.1, 1.3.5.2
   S-Dihydroorotate + Ubiquinone-8 -> Orotate + Ubiquinol-8  (cytosol)
   Genes: acIB2-FNE-F8_CDS_2835 and acIB2-FNE-F8_CDS_2836
Subsystem: superpathway of histidine, purine, and pyrimidine biosynthesis

1. chorismate:L-glutamine aminotransferase, EC 2.6.1.85
   L-Glutamine + Chorismate <-> L-Glutamate + ADC  (cytosol)
   Genes: acIB2-FNE-F8_CDS_3298 or (acIB2-FNE-F8_CDS_3565 or acIB2-FNE-F8_CDS_2682) or (acIB2-FNE-F8_CDS_3565 or acIB2-FNE-F8_CDS_2682)
Subsystem: Folate biosynthesis

1. UDP-N-acetylglucosamine:undecaprenylphosphate N-acetylglucosamine -1-phosphate transferase, EC 2.7.8.33
   UDP-N-acetylglucosamine + Undecaprenylphosphate <-> UMP + Undecaprenyl diphospho N-acetyl-glucosamine  (cytosol)
   Genes: acIB2-FNE-F8_CDS_3095 or acIB2-FNE-F8_CDS_2877 or acIB2-FNE-F8_CDS_2511
Subsystem: enterobacterial common antigen biosynthesis

1. Farnesyl diphosphate:Isopentenyl diphosphate farnesyl transferase, EC 2.5.1.-
   Isopentenyldiphosphate + Farnesyldiphosphate -> PPi + trans,trans,cis-Geranylgeranyl diphosphate  (cytosol)
   Genes: acIB2-FNE-F8_CDS_2854
Subsystem: rubber biosynthesis

1. Succinate:(acceptor) oxidoreductase, EC 1.3.99.1
   Fumarate + FADH2 -> FAD + Succinate  (cytosol)
   Genes: acIB2-FNE-F8_CDS_3943 and unknown gene and acIB2-FNE-F8_CDS_3942
Subsystem: Carbon fixation pathways in prokaryotes

1. Pyrophosphate phosphohydrolase, EC 3.6.1.1
   H2O + PPi -> 2 Phosphate + 2 H+  (cytosol)
   Genes: acIB2-FNE-F8_CDS_168 or acIB2-FNE-F8_CDS_966
Subsystem: (aminomethyl)phosphonate degradation